Unassigned in Lachnospiraceae bacterium 9 1 43BFAA
Subsystem of AGORA2 Lachnospiraceae bacterium 9 1 43BFAA, a genome-scale metabolic model of Lachnospiraceae bacterium 9 1 43BFAA, version 2.01. It holds 4 reactions and 4 genes.
Reactions are grouped by the subsystem they have in other AGORA2 strains.

reaction | equation | compartment | EC | gene rule | PMID
OAADC: Oxaloacetate Decarboxylase | H+ + Oxaloacetate → CO2 + Pyruvate | cytoplasm | 1.1.1.38, 1.1.1.40, 4.1.1.-, 4.1.1.3 | HMPREF0987_RS02400 or HMPREF0987_RS02405 | -
r0339: ATP:(R)-Glycerate 3-Phosphotransferase Ec:2.7.1.31 | ATP + D-glycerate → 3-Phospho-D-glycerate + ADP + H+ | cytoplasm | 2.7.1.31 | HMPREF0987_RS08940 | -
r0422: Isocitrate:NADP+ Oxidoreductase (Decarboxylating) Ec:1.1.1.42 | Isocitrate + NADP+ ⇌ oxalatosuccinate(3-) + H+ + NADPH | cytoplasm | 1.1.1.42 | HMPREF0987_RS01750 | -
r0082: Oxalosuccinate:NADP+ Oxidoreductase (Decarboxylating) Ec:1.1.1.42 | oxalatosuccinate(3-) + H+ → 2-Oxoglutarate + CO2 | cytoplasm | 1.1.1.42 | HMPREF0987_RS01750 | -